A KEGG organism pathway
Organism: Bradyrhizobium sediminis (Prokaryotes > Bacteria > Alphaproteobacteria > Bradyrhizobium)
Derived from the reference map by orthology, which does not show that the pathway is active here.
Only part of this genome's gene assignments is listed here. (part 1 of 6)

[Reaction sequence 1]
(1) Acetyl-[acyl-carrier protein] + Malonyl-[acyl-carrier protein] <=> Acetoacetyl-[acp]. Acetyl-[acyl-carrier protein] + Malonyl-[acyl-carrier protein] <=> Acetoacetyl-[acp] + CO2 + Acyl-carrier protein (R04355, EC 2.3.1.179, 2.3.1.41). Catalysed by 3-oxoacyl-[acyl-carrier-protein] synthase I: fabB (KMZ68_00260); 3-oxoacyl-[acyl-carrier-protein] synthase II: KMZ68_10905, KMZ68_10910, fabF (KMZ68_11620), fabF (KMZ68_11985).
(2) Acetoacetyl-[acp] <=> (3R)-3-Hydroxybutanoyl-[acyl-carrier protein]. (3R)-3-Hydroxybutanoyl-[acyl-carrier protein] + NADP+ <=> Acetoacetyl-[acp] + NADPH + H+ (R04533, EC 1.1.1.100). Catalysed by 3-oxoacyl-[acyl-carrier protein] reductase: KMZ68_02185, KMZ68_04855, KMZ68_06255, fabG (KMZ68_11975), KMZ68_12575, KMZ68_23110, KMZ68_23115, KMZ68_24975.
(3) (3R)-3-Hydroxybutanoyl-[acyl-carrier protein] <=> But-2-enoyl-[acyl-carrier protein]. (3R)-3-Hydroxybutanoyl-[acyl-carrier protein] <=> But-2-enoyl-[acyl-carrier protein] + H2O (R04428, EC 4.2.1.59). Catalysed by 3-hydroxyacyl-[acyl-carrier protein] dehydratase / trans-2-decenoyl-[acyl-carrier protein] isomerase: fabA (KMZ68_00265), fabA (KMZ68_11640); 3-hydroxyacyl-[acyl-carrier-protein] dehydratase: KMZ68_10915, fabZ (KMZ68_14830).
(4) But-2-enoyl-[acyl-carrier protein] <=> Butyryl-[acp]. Butyryl-[acp] + NAD+ <=> But-2-enoyl-[acyl-carrier protein] + NADH + H+ (R04429, EC 1.3.1.9). Catalysed by enoyl-[acyl-carrier protein] reductase I: fabI (KMZ68_00255), fabI (KMZ68_08260). Alternatively: Butyryl-[acp] + NADP+ <=> But-2-enoyl-[acyl-carrier protein] + NADPH + H+ (R04430, EC 1.3.1.10). Catalysed by enoyl-[acyl-carrier protein] reductase I: fabI.
(5) Butyryl-[acp] + Malonyl-[acyl-carrier protein] <=> 3-Oxohexanoyl-[acp]. Butyryl-[acp] + Malonyl-[acyl-carrier protein] <=> 3-Oxohexanoyl-[acp] + CO2 + Acyl-carrier protein (R04952, EC 2.3.1.179, 2.3.1.41). Catalysed by 3-oxoacyl-[acyl-carrier-protein] synthase I: fabB; 3-oxoacyl-[acyl-carrier-protein] synthase II: KMZ68_10905, KMZ68_10910, fabF.
(6) 3-Oxohexanoyl-[acp] <=> (3R)-3-Hydroxyhexanoyl-[acyl-carrier protein]. (3R)-3-Hydroxyhexanoyl-[acyl-carrier protein] + NADP+ <=> 3-Oxohexanoyl-[acp] + NADPH + H+ (R04953, EC 1.1.1.100). Catalysed by 3-oxoacyl-[acyl-carrier protein] reductase: KMZ68_02185, KMZ68_04855, KMZ68_06255, fabG, KMZ68_12575, KMZ68_23110, KMZ68_23115, KMZ68_24975.
(7) (3R)-3-Hydroxyhexanoyl-[acyl-carrier protein] <=> trans-Hex-2-enoyl-[acp]. (3R)-3-Hydroxyhexanoyl-[acyl-carrier protein] <=> trans-Hex-2-enoyl-[acp] + H2O (R04954, EC 4.2.1.59). Catalysed by 3-hydroxyacyl-[acyl-carrier protein] dehydratase / trans-2-decenoyl-[acyl-carrier protein] isomerase: fabA; 3-hydroxyacyl-[acyl-carrier-protein] dehydratase: KMZ68_10915, fabZ.
(8) trans-Hex-2-enoyl-[acp] <=> Hexanoyl-[acp]. Hexanoyl-[acp] + NAD+ <=> trans-Hex-2-enoyl-[acp] + NADH + H+ (R04955, EC 1.3.1.9). Catalysed by enoyl-[acyl-carrier protein] reductase I: fabI. Alternatively: Hexanoyl-[acp] + NADP+ <=> trans-Hex-2-enoyl-[acp] + NADPH + H+ (R04956, EC 1.3.1.10). Catalysed by enoyl-[acyl-carrier protein] reductase I: fabI.
(9) Hexanoyl-[acp] + Malonyl-[acyl-carrier protein] <=> 3-Oxooctanoyl-[acp]. Hexanoyl-[acp] + Malonyl-[acyl-carrier protein] <=> 3-Oxooctanoyl-[acp] + CO2 + Acyl-carrier protein (R04957, EC 2.3.1.179, 2.3.1.41). Catalysed by 3-oxoacyl-[acyl-carrier-protein] synthase I: fabB; 3-oxoacyl-[acyl-carrier-protein] synthase II: KMZ68_10905, KMZ68_10910, fabF.
(10) 3-Oxooctanoyl-[acp] <=> (3R)-3-Hydroxyoctanoyl-[acyl-carrier protein]. (3R)-3-Hydroxyoctanoyl-[acyl-carrier protein] + NADP+ <=> 3-Oxooctanoyl-[acp] + NADPH + H+ (R04536, EC 1.1.1.100). Catalysed by 3-oxoacyl-[acyl-carrier protein] reductase: KMZ68_02185, KMZ68_04855, KMZ68_06255, fabG, KMZ68_12575, KMZ68_23110, KMZ68_23115, KMZ68_24975.
(11) (3R)-3-Hydroxyoctanoyl-[acyl-carrier protein] <=> trans-Oct-2-enoyl-[acp]. (3R)-3-Hydroxyoctanoyl-[acyl-carrier protein] <=> trans-Oct-2-enoyl-[acp] + H2O (R04537, EC 4.2.1.59). Catalysed by 3-hydroxyacyl-[acyl-carrier protein] dehydratase / trans-2-decenoyl-[acyl-carrier protein] isomerase: fabA; 3-hydroxyacyl-[acyl-carrier-protein] dehydratase: KMZ68_10915, fabZ.
(12) trans-Oct-2-enoyl-[acp] <=> Octanoyl-[acp]. Octanoyl-[acp] + NAD+ <=> trans-Oct-2-enoyl-[acp] + NADH + H+ (R04958, EC 1.3.1.9). Catalysed by enoyl-[acyl-carrier protein] reductase I: fabI. Alternatively: Octanoyl-[acp] + NADP+ <=> trans-Oct-2-enoyl-[acp] + NADPH + H+ (R04959, EC 1.3.1.10). Catalysed by enoyl-[acyl-carrier protein] reductase I: fabI.
(13) Octanoyl-[acp] + Malonyl-[acyl-carrier protein] <=> 3-Oxodecanoyl-[acp]. Octanoyl-[acp] + Malonyl-[acyl-carrier protein] <=> 3-Oxodecanoyl-[acp] + CO2 + Acyl-carrier protein (R04960, EC 2.3.1.179, 2.3.1.41). Catalysed by 3-oxoacyl-[acyl-carrier-protein] synthase I: fabB; 3-oxoacyl-[acyl-carrier-protein] synthase II: KMZ68_10905, KMZ68_10910, fabF.
(14) 3-Oxodecanoyl-[acp] <=> (3R)-3-Hydroxydecanoyl-[acyl-carrier protein]. (3R)-3-Hydroxydecanoyl-[acyl-carrier protein] + NADP+ <=> 3-Oxodecanoyl-[acp] + NADPH (R04534, EC 1.1.1.100). Catalysed by 3-oxoacyl-[acyl-carrier protein] reductase: KMZ68_02185, KMZ68_04855, KMZ68_06255, fabG, KMZ68_12575, KMZ68_23110, KMZ68_23115, KMZ68_24975.
(15) (3R)-3-Hydroxydecanoyl-[acyl-carrier protein] <=> trans-Dec-2-enoyl-[acp]. (3R)-3-Hydroxydecanoyl-[acyl-carrier protein] <=> trans-Dec-2-enoyl-[acp] + H2O (R04535, EC 4.2.1.59). Catalysed by 3-hydroxyacyl-[acyl-carrier protein] dehydratase / trans-2-decenoyl-[acyl-carrier protein] isomerase: fabA; 3-hydroxyacyl-[acyl-carrier-protein] dehydratase: KMZ68_10915, fabZ.
(16) trans-Dec-2-enoyl-[acp] <=> Decanoyl-[acp]. Decanoyl-[acp] + NAD+ <=> trans-Dec-2-enoyl-[acp] + NADH + H+ (R04961, EC 1.3.1.9). Catalysed by enoyl-[acyl-carrier protein] reductase I: fabI. Alternatively: Decanoyl-[acp] + NADP+ <=> trans-Dec-2-enoyl-[acp] + NADPH + H+ (R04962, EC 1.3.1.10). Catalysed by enoyl-[acyl-carrier protein] reductase I: fabI.
(17) Decanoyl-[acp] + Malonyl-[acyl-carrier protein] <=> 3-Oxododecanoyl-[acp]. Decanoyl-[acp] + Malonyl-[acyl-carrier protein] <=> 3-Oxododecanoyl-[acp] + CO2 + Acyl-carrier protein (R04963, EC 2.3.1.179, 2.3.1.41). Catalysed by 3-oxoacyl-[acyl-carrier-protein] synthase I: fabB; 3-oxoacyl-[acyl-carrier-protein] synthase II: KMZ68_10905, KMZ68_10910, fabF.
(18) 3-Oxododecanoyl-[acp] <=> (3R)-3-Hydroxydodecanoyl-[acyl-carrier protein]. (3R)-3-Hydroxydodecanoyl-[acyl-carrier protein] + NADP+ <=> 3-Oxododecanoyl-[acp] + NADPH + H+ (R04964, EC 1.1.1.100). Catalysed by 3-oxoacyl-[acyl-carrier protein] reductase: KMZ68_02185, KMZ68_04855, KMZ68_06255, fabG, KMZ68_12575, KMZ68_23110, KMZ68_23115, KMZ68_24975.
(19) (3R)-3-Hydroxydodecanoyl-[acyl-carrier protein] <=> trans-Dodec-2-enoyl-[acp]. (3R)-3-Hydroxydodecanoyl-[acyl-carrier protein] <=> trans-Dodec-2-enoyl-[acp] + H2O (R04965, EC 4.2.1.59). Catalysed by 3-hydroxyacyl-[acyl-carrier protein] dehydratase / trans-2-decenoyl-[acyl-carrier protein] isomerase: fabA; 3-hydroxyacyl-[acyl-carrier-protein] dehydratase: KMZ68_10915, fabZ.
(20) trans-Dodec-2-enoyl-[acp] <=> Dodecanoyl-[acyl-carrier protein]. Dodecanoyl-[acyl-carrier protein] + NAD+ <=> trans-Dodec-2-enoyl-[acp] + NADH + H+ (R04724, EC 1.3.1.9). Catalysed by enoyl-[acyl-carrier protein] reductase I: fabI. Alternatively: Dodecanoyl-[acyl-carrier protein] + NADP+ <=> trans-Dodec-2-enoyl-[acp] + NADPH + H+ (R04725, EC 1.3.1.10). Catalysed by enoyl-[acyl-carrier protein] reductase I: fabI.
(21) Dodecanoyl-[acyl-carrier protein] + Malonyl-[acyl-carrier protein] <=> 3-Oxotetradecanoyl-[acp]. Dodecanoyl-[acyl-carrier protein] + Malonyl-[acyl-carrier protein] <=> 3-Oxotetradecanoyl-[acp] + CO2 + Acyl-carrier protein (R04726, EC 2.3.1.179, 2.3.1.41). Catalysed by 3-oxoacyl-[acyl-carrier-protein] synthase I: fabB; 3-oxoacyl-[acyl-carrier-protein] synthase II: KMZ68_10905, KMZ68_10910, fabF.
(22) 3-Oxotetradecanoyl-[acp] <=> (3R)-3-Hydroxytetradecanoyl-[acyl-carrier protein]. (3R)-3-Hydroxytetradecanoyl-[acyl-carrier protein] + NADP+ <=> 3-Oxotetradecanoyl-[acp] + NADPH + H+ (R04566, EC 1.1.1.100). Catalysed by 3-oxoacyl-[acyl-carrier protein] reductase: KMZ68_02185, KMZ68_04855, KMZ68_06255, fabG, KMZ68_12575, KMZ68_23110, KMZ68_23115, KMZ68_24975.
(23) (3R)-3-Hydroxytetradecanoyl-[acyl-carrier protein] <=> trans-Tetradec-2-enoyl-[acp]. (3R)-3-Hydroxytetradecanoyl-[acyl-carrier protein] <=> trans-Tetradec-2-enoyl-[acp] + H2O (R04568, EC 4.2.1.59). Catalysed by 3-hydroxyacyl-[acyl-carrier protein] dehydratase / trans-2-decenoyl-[acyl-carrier protein] isomerase: fabA; 3-hydroxyacyl-[acyl-carrier-protein] dehydratase: KMZ68_10915, fabZ.
(24) trans-Tetradec-2-enoyl-[acp] <=> Tetradecanoyl-[acp]. Tetradecanoyl-[acp] + NAD+ <=> trans-Tetradec-2-enoyl-[acp] + NADH + H+ (R04966, EC 1.3.1.9). Catalysed by enoyl-[acyl-carrier protein] reductase I: fabI. Alternatively: Tetradecanoyl-[acp] + NADP+ <=> trans-Tetradec-2-enoyl-[acp] + NADPH + H+ (R04967, EC 1.3.1.10). Catalysed by enoyl-[acyl-carrier protein] reductase I: fabI.
(25) Tetradecanoyl-[acp] + Malonyl-[acyl-carrier protein] <=> 3-Oxohexadecanoyl-[acp]. Tetradecanoyl-[acp] + Malonyl-[acyl-carrier protein] <=> 3-Oxohexadecanoyl-[acp] + CO2 + Acyl-carrier protein (R04968, EC 2.3.1.179, 2.3.1.41). Catalysed by 3-oxoacyl-[acyl-carrier-protein] synthase I: fabB; 3-oxoacyl-[acyl-carrier-protein] synthase II: KMZ68_10905, KMZ68_10910, fabF.
(26) 3-Oxohexadecanoyl-[acp] <=> (3R)-3-Hydroxypalmitoyl-[acyl-carrier protein]. (3R)-3-Hydroxypalmitoyl-[acyl-carrier protein] + NADP+ <=> 3-Oxohexadecanoyl-[acp] + NADPH + H+ (R04543, EC 1.1.1.100). Catalysed by 3-oxoacyl-[acyl-carrier protein] reductase: KMZ68_02185, KMZ68_04855, KMZ68_06255, fabG, KMZ68_12575, KMZ68_23110, KMZ68_23115, KMZ68_24975.
(27) (3R)-3-Hydroxypalmitoyl-[acyl-carrier protein] <=> trans-Hexadec-2-enoyl-[acp]. (3R)-3-Hydroxypalmitoyl-[acyl-carrier protein] <=> trans-Hexadec-2-enoyl-[acp] + H2O (R04544, EC 4.2.1.59). Catalysed by 3-hydroxyacyl-[acyl-carrier protein] dehydratase / trans-2-decenoyl-[acyl-carrier protein] isomerase: fabA; 3-hydroxyacyl-[acyl-carrier-protein] dehydratase: KMZ68_10915, fabZ.
(28) trans-Hexadec-2-enoyl-[acp] <=> Hexadecanoyl-[acp]. Hexadecanoyl-[acp] + NAD+ <=> trans-Hexadec-2-enoyl-[acp] + NADH + H+ (R04969, EC 1.3.1.9). Catalysed by enoyl-[acyl-carrier protein] reductase I: fabI. Alternatively: Hexadecanoyl-[acp] + NADP+ <=> trans-Hexadec-2-enoyl-[acp] + NADPH + H+ (R04970, EC 1.3.1.10). Catalysed by enoyl-[acyl-carrier protein] reductase I: fabI.

[Reaction sequence 2 (genes listed for only part of it)]
(1) Palmitoyl-CoA <=> trans-Hexadec-2-enoyl-CoA. Palmitoyl-CoA + FAD <=> trans-Hexadec-2-enoyl-CoA + FADH2 (R01279, EC 1.3.8.7). Catalysed by acyl-CoA dehydrogenase: KMZ68_24980.
(2) trans-Hexadec-2-enoyl-CoA <=> (S)-3-Hydroxyhexadecanoyl-CoA. (S)-3-Hydroxyhexadecanoyl-CoA <=> trans-Hexadec-2-enoyl-CoA + H2O (R04738, EC 4.2.1.17). Catalysed by enoyl-CoA hydratase: KMZ68_09895.
(3) (S)-3-Hydroxyhexadecanoyl-CoA <=> 3-Oxopalmitoyl-CoA. Reaction R04737.
(4) 3-Oxopalmitoyl-CoA <=> Tetradecanoyl-CoA + Acetyl-CoA. Reaction R03991.
(5) Tetradecanoyl-CoA <=> trans-Tetradec-2-enoyl-CoA. Tetradecanoyl-CoA + FAD <=> trans-Tetradec-2-enoyl-CoA + FADH2 (R03990, EC 1.3.8.7). Catalysed by acyl-CoA dehydrogenase: KMZ68_24980.
(6) trans-Tetradec-2-enoyl-CoA <=> (S)-3-Hydroxytetradecanoyl-CoA. (S)-3-Hydroxytetradecanoyl-CoA <=> trans-Tetradec-2-enoyl-CoA + H2O (R04740, EC 4.2.1.17). Catalysed by enoyl-CoA hydratase: KMZ68_09895.
(7) (S)-3-Hydroxytetradecanoyl-CoA <=> 3-Oxotetradecanoyl-CoA. Reaction R04739.
(8) 3-Oxotetradecanoyl-CoA <=> Lauroyl-CoA + Acetyl-CoA. Reaction R03858.
(9) Lauroyl-CoA <=> 2-trans-Dodecenoyl-CoA. Lauroyl-CoA + FAD <=> 2-trans-Dodecenoyl-CoA + FADH2 (R03857, EC 1.3.8.7). Catalysed by acyl-CoA dehydrogenase: KMZ68_24980.
(10) 2-trans-Dodecenoyl-CoA <=> (S)-3-Hydroxydodecanoyl-CoA. (S)-3-Hydroxydodecanoyl-CoA <=> 2-trans-Dodecenoyl-CoA + H2O (R04170, EC 4.2.1.17). Catalysed by enoyl-CoA hydratase: KMZ68_09895.
(11) (S)-3-Hydroxydodecanoyl-CoA <=> 3-Oxododecanoyl-CoA. Reaction R04741.
(12) 3-Oxododecanoyl-CoA <=> Decanoyl-CoA + Acetyl-CoA. Reaction R04742.
(13) Decanoyl-CoA <=> trans-Dec-2-enoyl-CoA. Decanoyl-CoA + FAD <=> trans-Dec-2-enoyl-CoA + FADH2 (R04754, EC 1.3.8.7). Catalysed by acyl-CoA dehydrogenase: KMZ68_24980.
(14) trans-Dec-2-enoyl-CoA <=> (S)-Hydroxydecanoyl-CoA. (S)-Hydroxydecanoyl-CoA <=> trans-Dec-2-enoyl-CoA + H2O (R04744, EC 4.2.1.17). Catalysed by enoyl-CoA hydratase: KMZ68_09895.
(15) (S)-Hydroxydecanoyl-CoA <=> 3-Oxodecanoyl-CoA. Reaction R04743.
(16) 3-Oxodecanoyl-CoA <=> Octanoyl-CoA + Acetyl-CoA. Reaction R03778.
(17) Octanoyl-CoA <=> trans-Oct-2-enoyl-CoA. Octanoyl-CoA + FAD <=> trans-Oct-2-enoyl-CoA + FADH2 (R03777, EC 1.3.8.7). Catalysed by acyl-CoA dehydrogenase: KMZ68_24980.
(18) trans-Oct-2-enoyl-CoA <=> (S)-3-Hydroxyoctanoyl-CoA. (S)-3-Hydroxyoctanoyl-CoA <=> trans-Oct-2-enoyl-CoA + H2O (R04746, EC 4.2.1.17). Catalysed by enoyl-CoA hydratase: KMZ68_09895.
(19) (S)-3-Hydroxyoctanoyl-CoA <=> 3-Oxooctanoyl-CoA. Reaction R04745.
(20) 3-Oxooctanoyl-CoA <=> Hexanoyl-CoA + Acetyl-CoA. Reaction R04747.
(21) Hexanoyl-CoA <=> trans-Hex-2-enoyl-CoA. Hexanoyl-CoA + FAD <=> trans-Hex-2-enoyl-CoA + FADH2 (R04751, EC 1.3.8.7). Catalysed by acyl-CoA dehydrogenase: KMZ68_24980.
(22) trans-Hex-2-enoyl-CoA <=> (S)-Hydroxyhexanoyl-CoA. (S)-Hydroxyhexanoyl-CoA <=> trans-Hex-2-enoyl-CoA + H2O (R04749, EC 4.2.1.17). Catalysed by enoyl-CoA hydratase: KMZ68_09895.
(23) (S)-Hydroxyhexanoyl-CoA <=> 3-Oxohexanoyl-CoA. Reaction R04748.
(24) 3-Oxohexanoyl-CoA <=> Butanoyl-CoA + Acetyl-CoA. Acetyl-CoA + Butanoyl-CoA <=> CoA + 3-Oxohexanoyl-CoA (R01177, EC 2.3.1.9). Catalysed by acetyl-CoA C-acetyltransferase: KMZ68_03835, KMZ68_07270, KMZ68_09480, KMZ68_11260, KMZ68_11330, KMZ68_16380, KMZ68_19365, KMZ68_22200, KMZ68_23945, KMZ68_25280.
(25) Butanoyl-CoA <=> Crotonoyl-CoA. Butanoyl-CoA + FAD <=> FADH2 + Crotonoyl-CoA (R01175, EC 1.3.8.7). Catalysed by acyl-CoA dehydrogenase: KMZ68_24980.
(26) Crotonoyl-CoA <=> (S)-3-Hydroxybutanoyl-CoA. (S)-3-Hydroxybutanoyl-CoA <=> Crotonoyl-CoA + H2O (R03026, EC 4.2.1.150, 4.2.1.17). Catalysed by enoyl-CoA hydratase: KMZ68_09895; short-chain-enoyl-CoA hydratase: KMZ68_13670.
(27) (S)-3-Hydroxybutanoyl-CoA <=> Acetoacetyl-CoA. Reaction R01975.
(28) Acetoacetyl-CoA <=> Acetyl-CoA. 2 Acetyl-CoA <=> CoA + Acetoacetyl-CoA (R00238, EC 2.3.1.9). Catalysed by acetyl-CoA C-acetyltransferase: KMZ68_03835, KMZ68_07270, KMZ68_09480, KMZ68_11260, KMZ68_11330, KMZ68_16380, KMZ68_19365, KMZ68_22200, KMZ68_23945, KMZ68_25280.

[Reaction sequence 3]
(1) CO2 + D-Ribulose 1,5-bisphosphate <=> 3-Phospho-D-glycerate. D-Ribulose 1,5-bisphosphate + CO2 + H2O <=> 2 3-Phospho-D-glycerate (R00024, EC 4.1.1.39). Catalysed by ribulose-bisphosphate carboxylase large chain: KMZ68_20330; ribulose-bisphosphate carboxylase small chain: KMZ68_20325.
(2) 3-Phospho-D-glycerate <=> 3-Phospho-D-glyceroyl phosphate. ATP + 3-Phospho-D-glycerate <=> ADP + 3-Phospho-D-glyceroyl phosphate (R01512, EC 2.7.2.3). Catalysed by phosphoglycerate kinase: KMZ68_23000.
(3) 3-Phospho-D-glyceroyl phosphate <=> D-Glyceraldehyde 3-phosphate. D-Glyceraldehyde 3-phosphate + Orthophosphate + NAD+ <=> 3-Phospho-D-glyceroyl phosphate + NADH + H+ (R01061, EC 1.2.1.12). Catalysed by glyceraldehyde 3-phosphate dehydrogenase (phosphorylating): gap (KMZ68_22995).
(4) D-Glyceraldehyde 3-phosphate <=> Glycerone phosphate (R01015, EC 5.3.1.1). Catalysed by triosephosphate isomerase (TIM): tpiA (KMZ68_14720).
(5) D-Glyceraldehyde 3-phosphate + Glycerone phosphate <=> D-Fructose 1,6-bisphosphate. D-Fructose 1,6-bisphosphate <=> Glycerone phosphate + D-Glyceraldehyde 3-phosphate (R01068, EC 4.1.2.13). Catalysed by fructose-bisphosphate aldolase, class I: KMZ68_23010; fructose-bisphosphate aldolase, class II: fba (KMZ68_20335), fba (KMZ68_23005).
(6) D-Fructose 1,6-bisphosphate <=> D-Fructose 6-phosphate. D-Fructose 1,6-bisphosphate + H2O <=> D-Fructose 6-phosphate + Orthophosphate (R00762, EC 3.1.3.11). Catalysed by fructose-1,6-bisphosphatase I: KMZ68_20350; fructose-1,6-bisphosphatase II / sedoheptulose-1,7-bisphosphatase: glpX (KMZ68_12825).
(7) D-Fructose 6-phosphate + D-Glyceraldehyde 3-phosphate <=> D-Erythrose 4-phosphate + D-Xylulose 5-phosphate (R01067, EC 2.2.1.1). Catalysed by transketolase: tkt (KMZ68_20340), tkt (KMZ68_22990).
(8) D-Erythrose 4-phosphate + Glycerone phosphate <=> Sedoheptulose 1,7-bisphosphate. Sedoheptulose 1,7-bisphosphate <=> Glycerone phosphate + D-Erythrose 4-phosphate (R01829, EC 4.1.2.13). Catalysed by fructose-bisphosphate aldolase, class I: KMZ68_23010; fructose-bisphosphate aldolase, class II: fba.
(9) From the product of step 7: D-Erythrose 4-phosphate + D-Fructose 6-phosphate <=> Sedoheptulose 7-phosphate + D-Glyceraldehyde 3-phosphate. Sedoheptulose 7-phosphate + D-Glyceraldehyde 3-phosphate <=> D-Erythrose 4-phosphate + D-Fructose 6-phosphate (R08575, EC 2.2.1.2). Catalysed by transaldolase / glucose-6-phosphate isomerase: KMZ68_06460.
(10) From the product of step 8: Sedoheptulose 1,7-bisphosphate <=> Sedoheptulose 7-phosphate. Sedoheptulose 1,7-bisphosphate + H2O <=> Sedoheptulose 7-phosphate + Orthophosphate (R01845, EC 3.1.3.11, 3.1.3.37). Catalysed by fructose-1,6-bisphosphatase II / sedoheptulose-1,7-bisphosphatase: glpX.
(11) Sedoheptulose 7-phosphate + D-Glyceraldehyde 3-phosphate <=> D-Ribose 5-phosphate + D-Xylulose 5-phosphate (R01641, EC 2.2.1.1). Catalysed by transketolase: tkt.
(12) D-Ribose 5-phosphate <=> D-Ribulose 5-phosphate (R01056, EC 5.3.1.6). Catalysed by ribose 5-phosphate isomerase A: rpiA (KMZ68_10715).
(13) From the product of step 11: D-Xylulose 5-phosphate <=> D-Ribulose 5-phosphate. D-Ribulose 5-phosphate <=> D-Xylulose 5-phosphate (R01529, EC 5.1.3.1). Catalysed by ribulose-phosphate 3-epimerase: KMZ68_17630, KMZ68_20315.
(14) D-Ribulose 5-phosphate <=> D-Ribulose 1,5-bisphosphate. ATP + D-Ribulose 5-phosphate <=> ADP + D-Ribulose 1,5-bisphosphate (R01523, EC 2.7.1.19). Catalysed by phosphoribulokinase: KMZ68_20345.

[Reaction sequence 4]
(1) Acetyl-CoA + Oxaloacetate <=> Citrate. Citrate + CoA <=> Acetyl-CoA + H2O + Oxaloacetate (R00351, EC 2.3.3.1). Catalysed by citrate synthase: gltA (KMZ68_14810), KMZ68_25110, KMZ68_25115.
(2) Citrate <=> Isocitrate. Citrate <=> cis-Aconitate + H2O (R01325, EC 4.2.1.3). Catalysed by aconitate hydratase: acnA (KMZ68_01825). Then: Isocitrate <=> cis-Aconitate + H2O (R01900, EC 4.2.1.3). Catalysed by aconitate hydratase: acnA. Alternatively: Citrate <=> Isocitrate (R01324, EC 4.2.1.3). Catalysed by aconitate hydratase: acnA.
(3) Isocitrate <=> 2-Oxoglutarate. Isocitrate + NADP+ <=> Oxalosuccinate + NADPH + H+ (R01899, EC 1.1.1.42). Catalysed by isocitrate dehydrogenase: KMZ68_17930. Then: Oxalosuccinate <=> 2-Oxoglutarate + CO2 (R00268, EC 1.1.1.42). Catalysed by isocitrate dehydrogenase: KMZ68_17930. Alternatively: Isocitrate + NADP+ <=> 2-Oxoglutarate + CO2 + NADPH + H+ (R00267, EC 1.1.1.42). Catalysed by isocitrate dehydrogenase: KMZ68_17930.
(4) 2-Oxoglutarate + Enzyme N6-(lipoyl)lysine => [Dihydrolipoyllysine-residue succinyltransferase] S-succinyldihydrolipoyllysine. 2-Oxoglutarate + Thiamin diphosphate <=> 3-Carboxy-1-hydroxypropyl-ThPP + CO2 (R00621, EC 1.2.4.2). Catalysed by 2-oxoglutarate dehydrogenase E1 component: KMZ68_01895. Then: 3-Carboxy-1-hydroxypropyl-ThPP + Enzyme N6-(lipoyl)lysine <=> [Dihydrolipoyllysine-residue succinyltransferase] S-succinyldihydrolipoyllysine + Thiamin diphosphate (R03316, EC 1.2.4.2). Catalysed by 2-oxoglutarate dehydrogenase E1 component: KMZ68_01895. Alternatively: 2-Oxoglutarate + Enzyme N6-(lipoyl)lysine <=> [Dihydrolipoyllysine-residue succinyltransferase] S-succinyldihydrolipoyllysine + CO2 (R01700, EC 1.2.4.2). Catalysed by 2-oxoglutarate dehydrogenase E1 component: KMZ68_01895.
(5) [Dihydrolipoyllysine-residue succinyltransferase] S-succinyldihydrolipoyllysine => Succinyl-CoA + Enzyme N6-(dihydrolipoyl)lysine. Succinyl-CoA + Enzyme N6-(dihydrolipoyl)lysine <=> CoA + [Dihydrolipoyllysine-residue succinyltransferase] S-succinyldihydrolipoyllysine (R02570, EC 2.3.1.61). Catalysed by 2-oxoglutarate dehydrogenase E2 component (dihydrolipoamide succinyltransferase): odhB (KMZ68_01900).
(6) Enzyme N6-(dihydrolipoyl)lysine <=> Enzyme N6-(lipoyl)lysine. Enzyme N6-(dihydrolipoyl)lysine + NAD+ <=> Enzyme N6-(lipoyl)lysine + NADH + H+ (R07618, EC 1.8.1.4). Catalysed by dihydrolipoyl dehydrogenase: KMZ68_01915, lpdA (KMZ68_14615).
  Alternative to steps 4-5: 2-Oxoglutarate <=> Succinyl-CoA. 2 Reduced ferredoxin + Succinyl-CoA + CO2 + 2 H+ <=> 2 Oxidized ferredoxin + 2-Oxoglutarate + CoA (R01197, EC 1.2.7.11, 1.2.7.3). Catalysed by 2-oxoglutarate/2-oxoacid ferredoxin oxidoreductase subunit alpha: KMZ68_06505; 2-oxoglutarate/2-oxoacid ferredoxin oxidoreductase subunit beta: KMZ68_06500.
(7) Succinyl-CoA <=> Succinate. ATP + Succinate + CoA <=> ADP + Orthophosphate + Succinyl-CoA (R00405, EC 6.2.1.5). Catalysed by succinyl-CoA synthetase alpha subunit: sucD (KMZ68_01890); succinyl-CoA synthetase beta subunit: sucC (KMZ68_01880).
(8) Succinate <=> Fumarate. Quinone + Succinate <=> Hydroquinone + Fumarate (R02164, EC 1.3.5.1). Catalysed by succinate dehydrogenase flavoprotein subunit: KMZ68_01555; succinate dehydrogenase iron-sulfur subunit: KMZ68_01550; succinate dehydrogenase cytochrome b subunit: sdhC (KMZ68_01565); succinate dehydrogenase membrane anchor subunit: sdhD (KMZ68_01560).
(9) Fumarate <=> (S)-Malate. (S)-Malate <=> Fumarate + H2O (R01082, EC 4.2.1.2). Catalysed by fumarate hydratase, class I: KMZ68_18160; fumarate hydratase, class II: fumC (KMZ68_20690).
(10) (S)-Malate <=> Oxaloacetate. (S)-Malate + NAD+ <=> Oxaloacetate + NADH + H+ (R00342, EC 1.1.1.37). Catalysed by malate dehydrogenase: mdh (KMZ68_01875).

[Reaction sequence 5]
(1) Pyruvate <=> (S)-2-Acetolactate. (S)-2-Acetolactate + CO2 <=> 2 Pyruvate (R00226, EC 2.2.1.6). Catalysed by acetolactate synthase I/II/III large subunit: KMZ68_07135; acetolactate synthase I/III small subunit: ilvN (KMZ68_20605).
(2) (S)-2-Acetolactate <=> 3-Hydroxy-3-methyl-2-oxobutanoic acid (R05071, EC 1.1.1.86). Catalysed by ketol-acid reductoisomerase: ilvC (KMZ68_20590).
(3) 3-Hydroxy-3-methyl-2-oxobutanoic acid => (R)-2,3-Dihydroxy-3-methylbutanoate. (R)-2,3-Dihydroxy-3-methylbutanoate + NADP+ <=> 3-Hydroxy-3-methyl-2-oxobutanoic acid + NADPH + H+ (R04440, EC 1.1.1.86). Catalysed by ketol-acid reductoisomerase: ilvC.
  Alternative to steps 2-3: (S)-2-Acetolactate => (R)-2,3-Dihydroxy-3-methylbutanoate. (R)-2,3-Dihydroxy-3-methylbutanoate + NADP+ <=> (S)-2-Acetolactate + NADPH + H+ (R04439, EC 1.1.1.86). Catalysed by ketol-acid reductoisomerase: ilvC.
(4) (R)-2,3-Dihydroxy-3-methylbutanoate <=> 3-Methyl-2-oxobutanoic acid. (R)-2,3-Dihydroxy-3-methylbutanoate <=> 3-Methyl-2-oxobutanoic acid + H2O (R04441, EC 4.2.1.9). Catalysed by dihydroxy-acid dehydratase: ilvD (KMZ68_04395), ilvD (KMZ68_14600), ilvD (KMZ68_19975).
(5) 3-Methyl-2-oxobutanoic acid <=> L-Valine. L-Valine + 2-Oxoglutarate <=> 3-Methyl-2-oxobutanoic acid + L-Glutamate (R01214, EC 2.6.1.42). Catalysed by branched-chain amino acid aminotransferase: KMZ68_21855.
(6) New starting compound: 2-Oxobutanoate <=> (S)-2-Aceto-2-hydroxybutanoate. Pyruvate + 2-Oxobutanoate <=> (S)-2-Aceto-2-hydroxybutanoate + CO2 (R08648, EC 2.2.1.6). Catalysed by acetolactate synthase I/II/III large subunit: KMZ68_07135; acetolactate synthase I/III small subunit: ilvN.
(7) (S)-2-Aceto-2-hydroxybutanoate <=> (R)-3-Hydroxy-3-methyl-2-oxopentanoate (R05069, EC 1.1.1.86). Catalysed by ketol-acid reductoisomerase: ilvC.
(8) (R)-3-Hydroxy-3-methyl-2-oxopentanoate => (R)-2,3-Dihydroxy-3-methylpentanoate. (R)-2,3-Dihydroxy-3-methylpentanoate + NADP+ <=> (R)-3-Hydroxy-3-methyl-2-oxopentanoate + NADPH + H+ (R05068, EC 1.1.1.86). Catalysed by ketol-acid reductoisomerase: ilvC.
(9) (R)-2,3-Dihydroxy-3-methylpentanoate <=> (S)-3-Methyl-2-oxopentanoic acid. (R)-2,3-Dihydroxy-3-methylpentanoate <=> (S)-3-Methyl-2-oxopentanoic acid + H2O (R05070, EC 4.2.1.9). Catalysed by dihydroxy-acid dehydratase: ilvD.
(10) (S)-3-Methyl-2-oxopentanoic acid <=> L-Isoleucine. L-Isoleucine + 2-Oxoglutarate <=> (S)-3-Methyl-2-oxopentanoic acid + L-Glutamate (R02199, EC 2.6.1.42). Catalysed by branched-chain amino acid aminotransferase: KMZ68_21855.

[Reaction sequence 6]
(1) alpha-D-Glucose <=> alpha-D-Glucose 6-phosphate. ATP + alpha-D-Glucose <=> ADP + alpha-D-Glucose 6-phosphate (R01786, EC 2.7.1.2). Catalysed by glucokinase: glk (KMZ68_08500).
(2) alpha-D-Glucose 6-phosphate <=> D-Fructose 6-phosphate (R13199, EC 5.3.1.9). Catalysed by transaldolase / glucose-6-phosphate isomerase: KMZ68_06460.
(3) D-Fructose 6-phosphate <=> D-Fructose 1,6-bisphosphate. ATP + D-Fructose 6-phosphate <=> ADP + D-Fructose 1,6-bisphosphate (R00756, EC 2.7.1.11). Catalysed by 6-phosphofructokinase 2: KMZ68_08495.
(4) D-Fructose 1,6-bisphosphate <=> Glycerone phosphate + D-Glyceraldehyde 3-phosphate. Reaction R01068 (KMZ68_23010, fba), as in step 5 of reaction sequence 3.
(5) Glycerone phosphate <=> D-Glyceraldehyde 3-phosphate. Reaction R01015 (tpiA), as in step 4 of reaction sequence 3.
(6) D-Glyceraldehyde 3-phosphate <=> 3-Phospho-D-glyceroyl phosphate. Reaction R01061 (gap), as in step 3 of reaction sequence 3.
(7) 3-Phospho-D-glyceroyl phosphate <=> 3-Phospho-D-glycerate. Reaction R01512 (KMZ68_23000), as in step 2 of reaction sequence 3.
(8) 3-Phospho-D-glycerate <=> 2-Phospho-D-glycerate. 2-Phospho-D-glycerate <=> 3-Phospho-D-glycerate (R01518, EC 5.4.2.11, 5.4.2.12). Catalysed by 2,3-bisphosphoglycerate-dependent phosphoglycerate mutase: KMZ68_00730; 2,3-bisphosphoglycerate-independent phosphoglycerate mutase: gpmI (KMZ68_10595).
(9) 2-Phospho-D-glycerate <=> Phosphoenolpyruvate. 2-Phospho-D-glycerate <=> Phosphoenolpyruvate + H2O (R00658, EC 4.2.1.11). Catalysed by enolase 1/2/3: eno (KMZ68_14665).
(10) Phosphoenolpyruvate <=> Pyruvate. ATP + Pyruvate <=> ADP + Phosphoenolpyruvate (R00200, EC 2.7.1.40). Catalysed by pyruvate kinase: pyk (KMZ68_05065).

[Reaction sequence 7]
(1) L-Aspartate <=> 4-Phospho-L-aspartate. ATP + L-Aspartate <=> ADP + 4-Phospho-L-aspartate (R00480, EC 2.7.2.4). Catalysed by aspartate kinase: KMZ68_25230.
(2) 4-Phospho-L-aspartate <=> L-Aspartate 4-semialdehyde. L-Aspartate 4-semialdehyde + Orthophosphate + NADP+ <=> 4-Phospho-L-aspartate + NADPH + H+ (R02291, EC 1.2.1.11). Catalysed by aspartate-semialdehyde dehydrogenase: KMZ68_01645, KMZ68_14310.
(3) L-Aspartate 4-semialdehyde <=> (2S,4S)-4-Hydroxy-2,3,4,5-tetrahydrodipicolinate. L-Aspartate 4-semialdehyde + Pyruvate <=> (2S,4S)-4-Hydroxy-2,3,4,5-tetrahydrodipicolinate + H2O (R10147, EC 4.3.3.7). Catalysed by 4-hydroxy-tetrahydrodipicolinate synthase: KMZ68_16360.
(4) (2S,4S)-4-Hydroxy-2,3,4,5-tetrahydrodipicolinate <=> 2,3,4,5-Tetrahydrodipicolinate. 2,3,4,5-Tetrahydrodipicolinate + NAD+ + H2O <=> (2S,4S)-4-Hydroxy-2,3,4,5-tetrahydrodipicolinate + NADH + H+ (R04198, EC 1.17.1.8). Catalysed by 4-hydroxy-tetrahydrodipicolinate reductase: dapB (KMZ68_00735). Alternatively: 2,3,4,5-Tetrahydrodipicolinate + NADP+ + H2O <=> (2S,4S)-4-Hydroxy-2,3,4,5-tetrahydrodipicolinate + NADPH + H+ (R04199, EC 1.17.1.8). Catalysed by 4-hydroxy-tetrahydrodipicolinate reductase: dapB.
(5) 2,3,4,5-Tetrahydrodipicolinate <=> N-Succinyl-2-L-amino-6-oxoheptanedioate. Succinyl-CoA + 2,3,4,5-Tetrahydrodipicolinate + H2O <=> CoA + N-Succinyl-2-L-amino-6-oxoheptanedioate (R04365, EC 2.3.1.117). Catalysed by 2,3,4,5-tetrahydropyridine-2,6-dicarboxylate N-succinyltransferase: dapD (KMZ68_24345).
(6) N-Succinyl-2-L-amino-6-oxoheptanedioate <=> N-Succinyl-LL-2,6-diaminoheptanedioate. N-Succinyl-LL-2,6-diaminoheptanedioate + 2-Oxoglutarate <=> N-Succinyl-2-L-amino-6-oxoheptanedioate + L-Glutamate (R04475, EC 2.6.1.17). Catalysed by N-succinyldiaminopimelate aminotransferase: KMZ68_10890.
(7) N-Succinyl-LL-2,6-diaminoheptanedioate <=> LL-2,6-Diaminoheptanedioate. N-Succinyl-LL-2,6-diaminoheptanedioate + H2O <=> Succinate + LL-2,6-Diaminoheptanedioate (R02734, EC 3.5.1.18). Catalysed by succinyl-diaminopimelate desuccinylase: dapE (KMZ68_24350).
(8) LL-2,6-Diaminoheptanedioate <=> meso-2,6-Diaminoheptanedioate (R02735, EC 5.1.1.7). Catalysed by diaminopimelate epimerase: dapF (KMZ68_01770).
(9) meso-2,6-Diaminoheptanedioate <=> L-Lysine. meso-2,6-Diaminoheptanedioate <=> L-Lysine + CO2 (R00451, EC 4.1.1.20). Catalysed by diaminopimelate decarboxylase: lysA (KMZ68_04610).

[Reaction sequence 8 (genes listed for only part of it)]
(1) 5-Phospho-alpha-D-ribose 1-diphosphate <=> 1-(5-Phospho-D-ribosyl)-ATP. Reaction R01071.
(2) 1-(5-Phospho-D-ribosyl)-ATP <=> Phosphoribosyl-AMP. Reaction R04035.
(3) Phosphoribosyl-AMP <=> 5-(5-Phospho-D-ribosylaminoformimino)-1-(5-phosphoribosyl)-imidazole-4-carboxamide. Phosphoribosyl-AMP + H2O <=> 5-(5-Phospho-D-ribosylaminoformimino)-1-(5-phosphoribosyl)-imidazole-4-carboxamide (R04037, EC 3.5.4.19). Catalysed by phosphoribosyl-AMP cyclohydrolase: hisI (KMZ68_17000).
(4) 5-(5-Phospho-D-ribosylaminoformimino)-1-(5-phosphoribosyl)-imidazole-4-carboxamide <=> N-(5'-Phospho-D-1'-ribulosylformimino)-5-amino-1-(5''-phospho-D-ribosyl)-4-imidazolecarboxamide (R04640, EC 5.3.1.16). Catalysed by phosphoribosylformimino-5-aminoimidazole carboxamide ribotide isomerase: hisA (KMZ68_00875).
(5) N-(5'-Phospho-D-1'-ribulosylformimino)-5-amino-1-(5''-phospho-D-ribosyl)-4-imidazolecarboxamide <=> D-erythro-1-(Imidazol-4-yl)glycerol 3-phosphate. N-(5'-Phospho-D-1'-ribulosylformimino)-5-amino-1-(5''-phospho-D-ribosyl)-4-imidazolecarboxamide + L-Glutamine <=> D-erythro-1-(Imidazol-4-yl)glycerol 3-phosphate + 1-(5'-Phosphoribosyl)-5-amino-4-imidazolecarboxamide + L-Glutamate (R04558, EC 4.3.2.10). Catalysed by imidazole glycerol-phosphate synthase subunit HisH: hisH (KMZ68_00880), hisH (KMZ68_18935), hisH (KMZ68_18980).
(6) D-erythro-1-(Imidazol-4-yl)glycerol 3-phosphate <=> 3-(Imidazol-4-yl)-2-oxopropyl phosphate. D-erythro-1-(Imidazol-4-yl)glycerol 3-phosphate <=> 3-(Imidazol-4-yl)-2-oxopropyl phosphate + H2O (R03457, EC 4.2.1.19). Catalysed by imidazoleglycerol-phosphate dehydratase: hisB (KMZ68_00890).
(7) 3-(Imidazol-4-yl)-2-oxopropyl phosphate <=> L-Histidinol phosphate. L-Histidinol phosphate + 2-Oxoglutarate <=> 3-(Imidazol-4-yl)-2-oxopropyl phosphate + L-Glutamate (R03243, EC 2.6.1.9). Catalysed by histidinol-phosphate aminotransferase: KMZ68_04680.
(8) L-Histidinol phosphate <=> L-Histidinol. L-Histidinol phosphate + H2O <=> L-Histidinol + Orthophosphate (R03013, EC 3.1.3.15). Catalysed by histidinol-phosphatase: hisN (KMZ68_22570).
(9) L-Histidinol <=> L-Histidinal. L-Histidinol + NAD+ <=> L-Histidinal + NADH + H+ (R03012, EC 1.1.1.23). Catalysed by histidinol dehydrogenase: hisD (KMZ68_04120).
(10) L-Histidinal <=> L-Histidine. L-Histidinal + H2O + NAD+ <=> L-Histidine + NADH + H+ (R01163, EC 1.1.1.23). Catalysed by histidinol dehydrogenase: hisD.

[Reaction sequence 9]
(1) GTP <=> Formamidopyrimidine nucleoside triphosphate. GTP + H2O <=> Formamidopyrimidine nucleoside triphosphate (R00428, EC 3.5.4.16). Catalysed by GTP cyclohydrolase IA: folE (KMZ68_17005).

Name of this pathway: Metabolic pathways - Bradyrhizobium sediminis
KEGG pathway bsei01100
Class: Pathway map
